Lactobacillus kunkeei DSM 12361 = ATCC 700308 (Tjmoutinho/Lactobacillus): D-Glutamine and D-glutamate metabolism
Organism: Apilactobacillus kunkeei DSM 12361 = ATCC 700308
3 reactions and 3 genes.
The model file names no subsystems; reactions are grouped by the subsystem or pathway that their identifiers have in BiGG, VMH, KEGG or MetaCyc, so a group may be only a fragment of its pathway.

1. glutamate racemase (rxn00193_c), EC 5.1.1.3
   L-Glutamate ⇌ D-Glutamate  (cytosol)
   Genes: 1423768_._4_._peg_._211 or 1423768_._4_._peg_._897

2. UDP-N-acetylmuramoyl-L-alanine:D-glutamate ligase(ADP-forming) (rxn02008_c), EC 6.3.2.9
   ATP + D-Glutamate + UDP-N-acetylmuramoyl-L-alanine → ADP + Phosphate + H+ + UDP-N-acetylmuramoyl-L-alanyl-D-glutamate  (cytosol)
   Genes: 1423768_._4_._peg_._428

3. UDP-N-acetylmuramate:L-alanine ligase (ADP-forming) (rxn02286_c), EC 6.3.2.8
   ATP + L-Alanine + UDP-MurNAc → ADP + Phosphate + H+ + UDP-N-acetylmuramoyl-L-alanine  (cytosol)

Genes: 1423768_._4_._peg_._428, 1423768_._4_._peg_._211, 1423768_._4_._peg_._897